KBase model GCF_000026505.1: Pentose phosphate pathway
Organism: Lacticaseibacillus rhamnosus GG
20 reactions and 27 genes.
The model file names no subsystems; reactions are grouped by the subsystem or pathway that their identifiers have in BiGG, VMH, KEGG or MetaCyc, so a group may be only a fragment of its pathway.

reaction | equation | compartment | EC | gene rule | PMID
D-gluconate hydro-lyase (2-dehydro-3-deoxy-D-gluconate-forming) | GLCN → H2O + 2-keto-3-deoxygluconate | cytosol | 4.2.1.140, 4.2.1.39 | LGG_RS12735 | -
ATP:2-dehydro-3-deoxy-D-gluconate 6-phosphotransferase | ATP + 2-keto-3-deoxygluconate ⇌ ADP + H+ + 2-Keto-3-deoxy-6-phosphogluconate | cytosol | 2.7.1.178, 2.7.1.45 | LGG_RS00270 | -
2-dehydro-3-deoxy-D-gluconate-6-phosphate D-glyceraldehyde-3-phosphate-lyase | 2-Keto-3-deoxy-6-phosphogluconate ⇌ Pyruvate + Glyceraldehyde3-phosphate | cytosol | 4.1.2.-, 4.1.2.14 | LGG_RS00265 and LGG_RS12755 and LGG_RS12945 and LGG_RS00300 | -
sedoheptulose-7-phosphate:D-glyceraldehyde-3-phosphate glyceronetransferase | Glyceraldehyde3-phosphate + Sedoheptulose7-phosphate ⇌ D-fructose-6-phosphate + D-Erythrose4-phosphate | cytosol | 2.2.1.2 | LGG_RS02015 and LGG_RS12990 and LGG_RS01915 | -
2-deoxy-D-ribose-5-phosphate acetaldehyde-lyase (D-glyceraldehyde-3-phosphate-forming) | deoxyribose-5-phosphate ⇌ Acetaldehyde + Glyceraldehyde3-phosphate | cytosol | 4.1.2.4 | LGG_RS00055 and LGG_RS01535 | -
Sedoheptulose-7-phosphate:D-glyceraldehyde-3-phosphate glycolaldehyde transferase | Glyceraldehyde3-phosphate + Sedoheptulose7-phosphate ⇌ ribose-5-phosphate + D-Xylulose5-phosphate | cytosol | 2.2.1.1 | LGG_RS01955 or LGG_RS01950 | -
D-ribose-5-phosphate aldose-ketose-isomerase | ribose-5-phosphate ⇌ D-Ribulose5-phosphate | cytosol | 5.3.1.6 | LGG_RS12905 | -
D-Ribulose-5-phosphate 3-epimerase | D-Ribulose5-phosphate ⇌ D-Xylulose5-phosphate | cytosol | 5.1.3.1 | LGG_RS01920 and LGG_RS08000 | -
D-Xylulose 5-phosphate D-glyceraldehyde-3-phosphate-lyase (adding phosphate; acetyl-phosphate-forming) | Phosphate + D-Xylulose5-phosphate → H2O + Glyceraldehyde3-phosphate + Acetylphosphate | cytosol | 4.1.2.22, 4.1.2.9 | LGG_RS00985 | -
ATP:D-ribose 5-phosphotransferase | ATP + D-Ribose ⇌ ADP + H+ + ribose-5-phosphate | cytosol | 2.7.1.15 | LGG_RS01790 | -
ATP:D-ribose-5-phosphate diphosphotransferase | ATP + ribose-5-phosphate ⇌ AMP + H+ + PRPP | cytosol | 2.7.6.1 | LGG_RS13910 and LGG_RS12255 | -
D-Ribose 1,5-phosphomutase | Ribose 1-phosphate ⇌ ribose-5-phosphate | cytosol | 5.4.2.2, 5.4.2.7 | LGG_RS01540 | -
beta-D-Glucose:NAD+ 1-oxoreductase | NAD + beta-D-Glucose ⇌ NADH + H+ + Gluconolactone | cytosol | 1.1.1.118, 1.1.1.47 | LGG_RS10510 | -
beta-D-Glucose:NADP+ 1-oxoreductase | NADP + beta-D-Glucose ⇌ NADPH + H+ + Gluconolactone | cytosol | 1.1.1.119, 1.1.1.47 | LGG_RS10510 | -
2-Deoxy-D-ribose 1-phosphate 1,5-phosphomutase | deoxyribose-1-phosphate ⇌ deoxyribose-5-phosphate | cytosol | 5.4.2.7 | LGG_RS01540 | -
Deoxyribokinase | ADP + H+ + deoxyribose-5-phosphate ⇌ ATP + Thyminose | cytosol | 2.7.1.15 | LGG_RS01790 | -
ATP:D-Gluconate 6-phosphotransferase | ATP + GLCN ⇌ ADP + H+ + 6-Phospho-D-gluconate | cytosol | 2.7.1.12 | LGG_RS01340 | -
6-Phospho-D-gluconate:NADP+ 2-oxidoreductase (decarboxylating) | NADP + 6-Phospho-D-gluconate → NADPH + CO2 + D-Ribulose5-phosphate | cytosol | 1.1.1.351, 1.1.1.44 | LGG_RS08300 and LGG_RS01335 | -
beta-D-Glucose-6-phosphate:NADP+ 1-oxoreductase | NADP + beta-D-Glucose 6-phosphate ⇌ NADPH + H+ + 6-phospho-D-glucono-1-5-lactone | cytosol | 1.1.1.49 | LGG_RS03580 | -
6-Phospho-D-glucono-1,5-lactone lactonohydrolase | H2O + 6-phospho-D-glucono-1-5-lactone → H+ + 6-Phospho-D-gluconate | cytosol | 3.1.1.31 | LGG_RS04190 | -

Genes: LGG_RS12735, LGG_RS10510, LGG_RS00265, LGG_RS12755, LGG_RS12945, LGG_RS00300, LGG_RS12905, LGG_RS01790, LGG_RS00270, LGG_RS01920, LGG_RS08000, LGG_RS04190, LGG_RS02015, LGG_RS12990, LGG_RS01915, LGG_RS01540, LGG_RS00055, LGG_RS01535, LGG_RS13910, LGG_RS12255, LGG_RS08300, LGG_RS01335, LGG_RS00985, LGG_RS01955, LGG_RS01950, LGG_RS01340, LGG_RS03580